One subsystem of 2015_07_07_model (marichards/methanococcus), a genome-scale metabolic model of an organism or community that the file does not name: 5 reactions and 5 genes.
The model file names no subsystems; reactions are grouped by the subsystem or pathway that their identifiers have in BiGG, VMH, KEGG or MetaCyc, so a group may be only a fragment of its pathway.

1. glutathione:NADP+ oxidoreductase, EC 1.6.4.2, 1.8.1.7
   H + NADPH + Oxidized_glutathione => NADP + 2 GSH  (cytosol)
   Genes: mmp1332

2. glutathione hydralase (periplasmic), EC 2.3.2.2, 3.4.11.4
   H2O + GSH => L-Glutamate + Cys-Gly  (cytosol)

3. membrane alanyl aminopeptidase, EC 3.4.11.2, 3.4.11.1, 3.4.11.23, 3.4.13.3
   H2O + Cys-Gly <=> Glycine + L-Cysteine  (cytosol)
   Genes: mmp1204 or mmp1444

4. gamma-L-Glutamyl-L-cysteine:glycine ligase (ADP-forming), EC 6.3.2.3
   ATP + Glycine + gamma-Glutamylcysteine => H + Phosphate + ADP + GSH  (cytosol)
   Genes: mmp1600

5. L-Glutamate:L-cysteine gamma-ligase (ADP-forming), EC 6.3.2.2
   ATP + L-Glutamate + L-Cysteine => H + Phosphate + ADP + gamma-Glutamylcysteine  (cytosol)
   Genes: mmp0437

Genes: mmp1204, mmp1444, mmp1332, mmp1600, mmp0437

Subsystem: Glutathione metabolism